One subsystem of AGORA2 Escherichia coli KTE130, a genome-scale metabolic model of Escherichia coli KTE130, version 2.01: 6 reactions and 2 genes.

1. 7-alpha-hydroxysteroid dehydrogenase
   Cholate + NAD+ <=> 3alpha,12alpha-Dihydroxy-7-oxo-5beta-cholanate + H+ + NADH  (cytosol)

2. 7-alpha hydroxysteroid dehydrogenase, NAD+ dependent, cholate specific, periplasmatic
   Cholate [periplasm] + NAD+ [cytosol] <=> 3alpha,12alpha-Dihydroxy-7-oxo-5beta-cholanate [periplasm] + H+ [cytosol] + NADH [cytosol]

3. 7-alpha hydroxysteroid dehydrogenase, NAD+ dependent, chenodeoxycholate specific, periplasmatic
   chenodeoxycholate [periplasm] + NAD+ [cytosol] <=> 7-Dehydrochenodeoxycholate [periplasm] + H+ [cytosol] + NADH [cytosol]

4. Glycodeoxycholate hydrolysis by bile salt hydrolase (EC 3.5.1.24), periplasmatic
   Glycodeoxycholic Acid + H2O => deoxycholic acid + Glycine + H+  (periplasm)

5. rxn03289
   3alpha,7alpha,12alpha,24-Tetrahydroxy-5beta-cholestanoyl-CoA + NAD+ <=> 3alpha,7alpha,12alpha-trihydroxy-24-oxo-5beta-cholestan-26-oyl-CoA(4-) + H+ + NADH  (cytosol)
   Genes: A1YG_RS00790 or A1YG_RS08760

6. Taurodeoxycholate hydrolysis by bile salt hydrolase (EC 3.5.1.24), periplasmatic
   H2O + Taurodeoxycholic acid => deoxycholic acid + Taurine  (periplasm)

Subsystem: Bile acid metabolism